1302.83 (emmamglass/PATHGENN): Exchange and demand reactions
Organism: Streptococcus gordonii
48 reactions.

Boundary reactions, extracellular, both ways: L-Phenylalanine; L-Proline; Ca2+; K+; Na+; Nitrate; Nicotinamide; Nitrite; L-Leucine; L-Methionine; BIOT; Deoxyuridine; Inosine; Thiamin; L-Histidine; PAN; Pyridoxol; H2O; Sulfite; L-Tryptophan; Thyminose; Mn2+; Sulfate; Co2+; Fe2+; Mg; L-Valine; Phosphate; Folate; L-Tyrosine; Cl-; Riboflavin; D-mannose-6-phosphate; H+; L-Alanine; L-Arginine; L-Asparagine; L-Aspartate; L-Cysteine; L-Glutamine; L-Glutamate; Glycine; L-Isoleucine; L-Lysine; L-Serine; L-Threonine; D-Glucose.

Boundary reactions, cytosol, leaves the system: Biomass.